One subsystem of blankName (saracardoso/Metabolic_Models), a genome-scale metabolic model of Homo sapiens: 61 reactions and 39 genes.

reaction | equation | compartment | EC | gene rule | PMID
MAR01305 | arachidonate + 2 O2 → prostaglandin G2 | endoplasmic reticulum | 1.14.99.1 | PTGS2 or PTGS1 | 4521806, 4776443 Closed in the default model.
MAR01307 | 2 H+ + prostaglandin G2 → H2O + prostaglandin H2 | endoplasmic reticulum | 1.14.99.1 | PTGS2 or PTGS1 | 4514999 Closed in the default model.
MAR01308 | prostaglandin H2 → prostaglandin I2 | endoplasmic reticulum | 5.3.99.4 | PTGIS | 15115769 Closed in the default model.
MAR01313 | prostaglandin H2 → thromboxane A2 | endoplasmic reticulum | 5.3.99.5 | TBXAS1 | 7925341, 11465543 Closed in the default model.
MAR01315 | H2O + thromboxane A2 → thromboxane B2 | endoplasmic reticulum | - | - | - Closed in the default model.
MAR01310 | 6-oxo-prostaglandin F1alpha → H2O + prostaglandin I2 | endoplasmic reticulum | - | - | 10534257 Closed in the default model.
NAD Dependent 11-Hydroxythromboxane B2 Dehydrogenase | 11-dehydro-thromboxane B2 + H+ + NADH ⇌ NAD+ + thromboxane B2 | cytosol | - | - | -
MAR01319 | 6-oxo-prostaglandin E1 + H+ + NADH ⇌ 6-oxo-prostaglandin F1alpha + NAD+ | cytosol | - | - | -
MAR01318 | 6-oxo-prostaglandin F1alpha → H2O + prostaglandin I2 | cytosol | - | - | - Closed in the default model.
MAR01320 | 6-oxo-prostaglandin F1alpha + 2 H+ + 2 NADH ⇌ H2O + 2 NAD+ + prostaglandin F1alpha | cytosol | - | - | -
MAR01321 | H2O + prostaglandin A2 ⇌ prostaglandin E2 | cytosol | 4.2.1.- | RPP14 or SCARF2 | 10200320, 234423
MAR01324 | H2O + prostaglandin B2 ⇌ prostaglandin E2 | cytosol | - | - | 11447235
MAR01341 | H2O + prostaglandin-PGE2-glyceryl ester ⇌ glycerol + H+ + prostaglandin E2 | cytosol | 3.1.-.- | - | 11447235
MAR01342 | H2O + prostaglandin-PGE2-1-glyceryl ester ⇌ glycerol + H+ + prostaglandin E2 | cytosol | 3.1.-.- | - | 11447235
MAR01343 | H2O + prostaglandin-PGE2-3-glyceryl ester ⇌ glycerol + H+ + prostaglandin E2 | cytosol | 3.1.-.- | - | 11447235
MAR01322 | prostaglandin A2 → prostaglandin C2 | cytosol | 5.3.-.- | - | 234423 Closed in the default model.
MAR01323 | prostaglandin B2 → prostaglandin C2 | cytosol | 5.3.3.9 | - | 234423 Closed in the default model.
MAR01328 | 15-keto-prostaglandin F2alpha + H+ + NADH ⇌ NAD+ + prostaglandin F2alpha | cytosol | - | - | -
MAR01325 | NAD+ + prostaglandin F2alpha → H+ + NADH + prostaglandin H2 | cytosol | 1.1.1.188 | AKR1C3 | -
MAR01312 | prostaglandin H2 → prostaglandin E2 | cytosol | 5.3.99.3 | PTGES3 or PTGES2 or PTGES | 10922363 Closed in the default model.
MAR01330 | prostaglandin H2 → prostaglandin D2 | cytosol | 5.3.99.2 | PTGDS or HPGDS | - Closed in the default model.
MAR01329 | H+ + NADPH + prostaglandin D2 ⇌ NADP+ + prostaglandin F2alpha | cytosol | 1.1.1.188 | AKR1C3 | -
MAR01326 | NADP+ + prostaglandin F2alpha → H+ + NADPH + prostaglandin H2 | cytosol | 1.1.1.188 | AKR1C3 | 12543809, 7948008
MAR01339 | 12(S)-HHT + H+ + malonic-dialdehyde ⇌ prostaglandin H2 | cytosol | 5.3.99.5 | TBXAS1 | 6812567, 6440597, 11097184, 6440597
MAR01327 | NADP+ + prostaglandin F2alpha → H+ + NADPH + prostaglandin E2 | cytosol | 1.1.1.184, 1.1.1.189 | DHRS4 or CBR1 or CBR3 or AKR1C3 | -
MAR01332 | H2O + prostaglandin J2 ⇌ prostaglandin D2 | cytosol | - | - | 9755286, 10200320, 10200320, 11786541, 8521498, 8521498, 11786541
MAR01334 | 15-deoxy-PGD2 + H2O ⇌ prostaglandin D2 | cytosol | - | - | 8521498, 11786541
MAR01336 | 15-dehydro-prostaglandin D2 + H+ + NADPH ⇌ NADP+ + prostaglandin D2 | cytosol | - | - | -
MAR01338 | 15-deoxy-delta-12,14-PGD2 + H2O ⇌ prostaglandin D2 | cytosol | - | - | -
MAR01383 | 9-deoxy-delta12-PGD2 + H2O ⇌ 2 H+ + prostaglandin D2 | cytosol | - | - | 9755286
MAR01333 | H2O + prostaglandin J2 ⇌ prostaglandin D2 | endoplasmic reticulum | - | - | 9755286, 10200320, 10200320, 11786541, 8521498, 8521498, 11786541
MAR01335 | delta-12-prostaglandin J2 + H2O → prostaglandin D2 | endoplasmic reticulum | - | - | 9755286 Closed in the default model.
MAR01337 | 13,14-dihydro-15-keto-PGD2 ⇌ 15-dehydro-prostaglandin D2 + 2 H+ | cytosol | - | - | -
MAR01344 | 15-oxo-prostaglandin E2-glyceryl ester + H+ + NADPH ⇌ NADP+ + prostaglandin-PGE2-glyceryl ester | cytosol | 1.1.1.141 | HPGD | -
MAR01345 | H2O + prostaglandin-PGB2-glyceryl ester ⇌ prostaglandin-PGE2-glyceryl ester | cytosol | - | - | 11447235
MAR01347 | 2-arachidonoylglycerol + H2O → arachidonate + glycerol + H+ | cytosol | 3.5.1.99 | FAAH | 12023533, 11585048 Closed in the default model.
MAR01346 | arachidonate + ethanolamine → anandamide + H2O | cytosol | 3.5.1.99 | FAAH | 11585048, 12023533, 12060782, 11585048
MAR01364 | arachidonate + O2- → 12-peroxy-(5Z,8Z,10E,14Z)-eicosatetraenoate + H+ | cytosol | - | - | 2123555 Closed in the default model.
MAR01365 | 12-peroxy-(5Z,8Z,10E,14Z)-eicosatetraenoate + ascorbate + O2 → 11,15-cyclo-12,14-cycloperoxy-8-hydroperoxy-(5Z,9E)-eicosadienoate + monodehydroascorbate | cytosol | - | - | 2123555
MAR01366 | 11,15-cyclo-12,14-cycloperoxy-8-hydroperoxy-(5Z,9E)-eicosadienoate + 4 H+ ⇌ 11,15-cyclo-8,12,14-trihydroxy-(5Z,9E)-eicosadienoic acid + H2O | cytosol | - | - | 2123555
MAR01350 | 2-arachidonoylglycerol + O2 → 12-hydroperoxyeicosatetraenoate-glyceryl-ester | cytosol | 1.14.99.1 | PTGS2 or PTGS1 | 12244105
MAR01370 | GSH + prostaglandin A2 ⇌ S-(PGA2)-glutathione | cytosol | 2.5.1.18 | MGST1 or GSTO2 or GSTP1 or MGST2 or GSTT2 or GSTZ1 or GSTT2B or GSTM1 or GSTM5 or GSTM3 or MGST3 or PTGES or GSTO1 or HPGDS or GSTM4 or GSTA4 or GSTA3 or GSTA5 or GSTK1 or GSTM2 or GSTA1 or GSTA2 | 9755286
MAR01374 | 15-deoxy-delta-12,14-PGJ2 + H2O ⇌ delta-12-prostaglandin J2 | cytosol | - | - | -
MAR01373 | delta-12-prostaglandin J2 ⇌ prostaglandin J2 | cytosol | - | - | -
MAR01367 | GSH + prostaglandin J2 ⇌ S-(PGJ2)-glutathione | cytosol | 1.1.1.188, 2.5.1.18 | MGST1 or GSTO2 or GSTP1 or MGST2 or GSTT2 or GSTZ1 or GSTT2B or GSTM1 or GSTM5 or GSTM3 or MGST3 or PTGES or GSTO1 or HPGDS or GSTM4 or GSTA4 or GSTA3 or GSTA5 or AKR1C3 or GSTK1 or GSTM2 or GSTA1 or GSTA2 | 9755286, 9755286
MAR01379 | delta-12-prostaglandin J2 + GSH ⇌ S-(9-deoxy-delta9,12-PGD2)-glutathione | cytosol | 2.5.1.18 | MGST1 or GSTO2 or GSTP1 or MGST2 or GSTT2 or GSTZ1 or GSTT2B or GSTM1 or GSTM5 or GSTM3 or MGST3 or PTGES or GSTO1 or HPGDS or GSTM4 or GSTA4 or GSTA3 or GSTA5 or GSTK1 or GSTM2 or GSTA1 or GSTA2 | 9755286
MAR01382 | H+ + NADPH + S-(9-deoxy-delta9,12-PGD2)-glutathione ⇌ NADP+ + S-(11-OH-9-deoxy-delta9,12-PGD2)-glutathione | cytosol | 1.1.1.188 | AKR1C3 | 9755286
MAR01375 | 15-deoxy-prostaglandin J2 + H2O → prostaglandin J2 | cytosol | - | - | 10200320, 8521498, 11786541 Closed in the default model.
MAR01376 | 15-deoxy-prostaglandin J2 + H2O → delta-12-prostaglandin J2 | cytosol | - | - | 11786541, 8521498, 11786541, 8521498 Closed in the default model.
MAR01384 | 9-deoxy-delta12-PGD2 + GSH ⇌ S-(9-deoxy-delta12-PGD2)-glutathione | cytosol | 2.5.1.18 | MGST1 or GSTO2 or GSTP1 or MGST2 or GSTT2 or GSTZ1 or GSTT2B or GSTM1 or GSTM5 or GSTM3 or MGST3 or PTGES or GSTO1 or HPGDS or GSTM4 or GSTA4 or GSTA3 or GSTA5 or GSTK1 or GSTM2 or GSTA1 or GSTA2 | 9755286
MAR01387 | H+ + NADPH + S-(9-deoxy-delta12-PGD2)-glutathione ⇌ NADP+ + S-(11-hydroxy-9-deoxy-delta12-PGD2)-glutathione | cytosol | 1.1.1.188 | AKR1C3 | 9755286
MAR01388 | dihomo-gamma-linolenate + O2 → 15-HpETrE | cytosol | 1.13.11.33 | ALOX15 or ALOX15B | -
MAR01389 | 15(S)-HETrE + H2O ⇌ 15-HpETrE + 2 H+ | cytosol | - | - | 10617998, 1329675
MAR01390 | dihomo-gamma-linolenate + 2 O2 → prostaglandin G1 | cytosol | 1.14.99.1 | PTGS2 or PTGS1 | 9115911, 9732298 Closed in the default model.
MAR01391 | dihomo-gamma-linolenate + 2 O2 → prostaglandin G1 | endoplasmic reticulum | 1.14.99.1 | PTGS2 or PTGS1 | 9115911, 9732298
MAR01393 | 2 H+ + prostaglandin G1 ⇌ H2O + prostaglandin H1 | endoplasmic reticulum | 1.14.99.1 | PTGS2 or PTGS1 | -
MAR01395 | H2O + prostaglandin A1 → prostaglandin E1 | cytosol | 4.2.1.- | RPP14 or SCARF2 | 234423 Closed in the default model.
MAR01394 | prostaglandin E1 → prostaglandin H1 | cytosol | 5.3.99.3 | PTGES3 or PTGES2 or PTGES | 9732298, 9115911 Closed in the default model.
MAR01398 | GSH + prostaglandin A1 ⇌ S-(PGA1)-glutathione | cytosol | 2.5.1.18 | MGST1 or GSTO2 or GSTP1 or MGST2 or GSTT2 or GSTZ1 or GSTT2B or GSTM1 or GSTM5 or GSTM3 or MGST3 or PTGES or GSTO1 or HPGDS or GSTM4 or GSTA4 or GSTA3 or GSTA5 or GSTK1 or GSTM2 or GSTA1 or GSTA2 | 9755286
MAR01401 | prostaglandin A1 → prostaglandin C1 | cytosol | 5.3.3.9 | - | 234423 Closed in the default model.
MAR01402 | prostaglandin B1 → prostaglandin C1 | cytosol | 5.3.3.9 | - | 234423 Closed in the default model.

Subsystem: Prostaglandin biosynthesis